Organism: Escherichia coli
Category: Metabolic

## Summary
Phospholipids are membrane components in E. coli. The major phospholipids of E. coli are phosphatidylethanolamine, phosphatidylglycerol and cardiolipin. All phospholipids contain sn-glycerol-3-phosphate esterified with fatty acids at the sn-1 and sn-2 positions. The reaction starts from a glycerone phosphate (dihydroxyacetone phosphate) produced in glycolysis. The glycerone phosphate is transformed to a sn-glycerol 3-phosphate (glycerol 3 phosphate) by NADPH driven glycerol-3-phosphate dehydrogenase. Sn-glycerol 3-phosphate is transformed to a 1-acyl-sn-glycerol 3-phosphate(1-oleyl-2-lyso-phosphatidate , 1-palmitoylglycerol 3-phosphate , 1-stearoyl-sn-glycerol 3-phosphate). This can be achieve by a sn-glycerol-3-phosphate 1-0-acyltransferase that interacts either with a long-chain acyl-CoA or with an acyl-[acp]. The 1-acyl-sn-glycerol 3-phosphate is transformed into a 1,2-diacyl-sn-glycerol 3-phosphate through a 1-acylglycerol-3-phosphate O-acyltransferase. This compound is then converted into a CPD-diacylglycerol through a CTP (phosphatidate cytididyltransferase. CPD-diacylglycerol can be transformed either to a L-1-phosphatidylserine or a L-1-phosphatidylglycerol-phosphate through a phosphatidylserine synthase or a phosphatidylglycerophosphate synthase respectively. The L-1-phosphatidylserine transforms into L-1-phosphatidylethanolamine through a phosphatidylserine decarboxylase, o the other hand L-1-phosphatidylglycerol-phosphate gets transformed into a L-1-phosphatidyl-glycerol through a phosphatidylglycerophosphatase. These 2 products combines produce a cardiolipin and a ethanolamine. The L-1 phosphatidyl-glycerol can also interact with cardiolipin synthase resulting in a glycerol and a cardiolipin.

## References
PMID 26443744

Pathway: Phospholipid Biosynthesis CL(10:0/16:0/20:1(11Z)/22:1(9Z)) (PW756862)